One subsystem of AGORA2 Enterococcus faecalis SF1592, a genome-scale metabolic model of Enterococcus faecalis SF1592, version 2.01: 5 reactions and 5 genes.

1. glutamate racemase, EC 5.1.1.3
   D-Glutamate <=> L-glutamate  (cytosol)
   Genes: 1158630.3.1058.peg
   MetaNetX MNXR31606

2. L-Alanine Transaminase, EC 2.6.1.2
   2-Oxoglutarate + L-alanine <=> L-glutamate + Pyruvate  (cytosol)
   Genes: 1158630.3.1243.peg
   Rhea 19456; KEGG R00258; MetaNetX MNXR95698

3. Glutamine Synthetase, EC 6.3.1.2
   ATP + L-glutamate + Ammonium => ADP + L-glutamine + proton + hydrogenphosphate  (cytosol)
   Genes: 1158630.3.1996_18.peg
   Rhea 16172; KEGG R00253; MetaNetX MNXR100024

4. L-Glutamate:NADP+ oxidoreductase (transaminating), EC 1.4.1.13
   2 L-glutamate + Nicotinamide adenine dinucleotide phosphate <=> 2-Oxoglutarate + L-glutamine + proton + Nicotinamide adenine dinucleotide phosphate - reduced  (cytosol)
   Genes: unknown gene and (UCY_RS16165 or UCY_RS16265)
   MetaNetX MNXR31609

5. 1-pyrroline-5-carboxylate dehydrogenase, EC 1.5.1.12
   1-Pyrroline-5-carboxylate + 2 Water + Nicotinamide adenine dinucleotide => L-glutamate + proton + Nicotinamide adenine dinucleotide - reduced  (cytosol)
   MetaNetX MNXR69619

Genes: 1158630.3.1243.peg, 1158630.3.1996_18.peg, UCY_RS16165, UCY_RS16265, 1158630.3.1058.peg

Subsystem: Glutamate metabolism